gluconeogenesis III in Streptococcus parasanguinis ATCC 15912
Subsystem of Generated by homology with MetaCyc database (JunGeng/Microbiota-D3), a genome-scale metabolic model of Streptococcus parasanguinis ATCC 15912. It holds 8 reactions and 8 genes.

reaction | equation | compartment | EC | gene rule | PMID
2,3-bisphosphoglycerate-dependent phosphoglycerate mutase | 2-phospho-D-glycerate ⇌ 3-phospho-D-glycerate | system | 5.4.2.11 | HMPREF0833_RS00520 | -
phosphoglycerate kinase;3-phosphoglycerate kinase | ATP + 3-phospho-D-glycerate ⇌ ADP + 3-phospho-D-glyceroyl-phosphate | system | 2.7.2.3 | HMPREF0833_RS06185 | -
glyceraldehyde-3-phosphate dehydrogenase;NAD-dependent glyceraldehyde-3-phosphate dehydrogenase;NAD+-dependent glyceraldehyde-3-phosphate dehydrogenase;glyceraldehyde 3-phosphate dehydrogenase | D-glyceraldehyde 3-phosphate + NAD+ + phosphate ⇌ 3-phospho-D-glyceroyl-phosphate + NADH + H+ | system | 1.2.1.12 | gap | -
fructose-bisphosphate aldolase;fructose-1,6-bisphosphate aldolase;D-fructose-1,6-bisphosphate D-glyceraldehyde-3-phosphate-lyase (glycerone-phosphate-forming);fructose bisphosphate aldolase;D-fructose 1,6-bisphosphate aldolase | beta-D-fructose 1,6-bisphosphate ⇌ glycerone phosphate + D-glyceraldehyde 3-phosphate | system | 4.1.2.13 | HMPREF0833_RS09465 | -
triose phosphate isomerase;D-glyceraldehyde-3-phosphate aldose-ketose-isomerase;triosephosphate isomerase;triose-phosphate isomerase | D-glyceraldehyde 3-phosphate ⇌ glycerone phosphate | system | 5.3.1.1 | tpiA | -
enolase;phosphoglycerate enolase;phosphopyruvate hydratase | 2-phospho-D-glycerate ⇌ phosphoenolpyruvate + H2O | system | 4.2.1.11 | eno | -
pyruvate carboxylase | ATP + hydrogencarbonate + pyruvate → ADP + oxaloacetate + H+ + phosphate | system | 6.4.1.1 | HMPREF0833_RS09795 | -
phosphohexose isomerase;phosphoglucose isomerase;glucose-6-phosphate isomerase;Glucose-6-phosphate isomerase;glucose 6-phosphate isomerase | D-glucose-6-phosphate ⇌ beta-D-fructofuranose 6-phosphate | system | 5.3.1.9 | HMPREF0833_RS06580 | -